# Cysteine and methionine metabolism - Streptomyces sp. VN1
KEGG pathway strv00270
Organism: Streptomyces sp. VN1 (Prokaryotes > Bacteria > Actinomycetota > Streptomyces)
The steps and any description are KEGG's general ones. This genome's genes are matched to them by orthology.
Only part of this genome's gene assignments is listed here.
Class: Metabolism > Amino acid metabolism

## Reactions
- 5'-Methylthioadenosine => S-Methyl-5-thio-D-ribose 1-phosphate. 5'-Methylthioadenosine + Orthophosphate <=> Adenine + S-Methyl-5-thio-D-ribose 1-phosphate (R01402, EC 2.4.2.28). Catalysed by purine-nucleoside/S-methyl-5'-thioadenosine phosphorylase / adenosine deaminase: pgeF (EZV63_08560).
- S-Methyl-5-thio-D-ribose 1-phosphate <=> S-Methyl-5-thio-D-ribulose 1-phosphate (R04420, EC 5.3.1.23). Catalysed by methylthioribose-1-phosphate isomerase: mtnA (EZV63_13435).
- 4-Phospho-L-aspartate => L-Aspartate 4-semialdehyde. L-Aspartate 4-semialdehyde + Orthophosphate + NADP+ <=> 4-Phospho-L-aspartate + NADPH + H+ (R02291, EC 1.2.1.11). Catalysed by aspartate-semialdehyde dehydrogenase: EZV63_19015.
- L-Homocysteine => L-Methionine. 5-Methyltetrahydrofolate + L-Homocysteine <=> Tetrahydrofolate + L-Methionine (R00946, EC 2.1.1.13). Catalysed by 5-methyltetrahydrofolate--homocysteine methyltransferase: metH (EZV63_06510).
- L-Homocysteine => L-Methionine. 5-Methyltetrahydropteroyltri-L-glutamate + L-Homocysteine <=> Tetrahydropteroyltri-L-glutamate + L-Methionine (R04405, EC 2.1.1.14). Catalysed by 5-methyltetrahydropteroyltriglutamate--homocysteine methyltransferase: metE (EZV63_03880), metE (EZV63_30125).
- L-Cystathionine <=> L-Cysteine. L-Cystathionine + H2O <=> L-Cysteine + Ammonia + 2-Oxobutanoate (R01001, EC 4.4.1.1). Catalysed by cystathionine gamma-lyase: EZV63_17460.
- S-Adenosyl-L-methionine => S-Adenosyl-L-homocysteine. S-Adenosyl-L-methionine + DNA cytosine <=> S-Adenosyl-L-homocysteine + 5-Methylcytosine in DNA (R04858, EC 2.1.1.37). Catalysed by DNA (cytosine-5)-methyltransferase 1: EZV63_36945.
- 2-Oxobutanoate <=> (S)-2-Aminobutanoate. (S)-2-Aminobutanoate + 2-Oxoglutarate <=> 2-Oxobutanoate + L-Glutamate (R10991, EC 2.6.1.42). Catalysed by branched-chain amino acid aminotransferase: EZV63_05945.
- (S)-2-Aminobutanoate => gamma-L-Glutamyl-L-2-aminobutyrate. ATP + L-Glutamate + (S)-2-Aminobutanoate <=> ADP + Orthophosphate + gamma-L-Glutamyl-L-2-aminobutyrate (R10993, EC 6.3.2.2). Catalysed by glutamate---cysteine ligase: egtA (EZV63_33310).
- L-Cysteine <=> Pyruvate. L-Cysteine + H2O <=> Hydrogen sulfide + Pyruvate + Ammonia (R00782, EC 4.4.1.1). Catalysed by cystathionine gamma-lyase: EZV63_17460.
- Mercaptopyruvate => Pyruvate. Mercaptopyruvate + Thioredoxin <=> Hydrogen sulfide + Pyruvate + Thioredoxin disulfide (R03105, EC 2.8.1.2). Catalysed by thiosulfate/3-mercaptopyruvate sulfurtransferase: EZV63_16150.
- L-Cystine => Thiocysteine. L-Cystine + H2O <=> Pyruvate + Ammonia + Thiocysteine (R02408, EC 4.4.1.1). Catalysed by cystathionine gamma-lyase: EZV63_17460.
- O-Phospho-L-serine <=> 3-Phosphonooxypyruvate. O-Phospho-L-serine + 2-Oxoglutarate <=> 3-Phosphonooxypyruvate + L-Glutamate (R04173, EC 2.6.1.52). Catalysed by phosphoserine aminotransferase: serC (EZV63_14995).
